Histidine metabolism in Lactobacillus delbrueckii subsp. lactis CRL581
Subsystem of Lactobacillus delbrueckii subsp. lactis CRL581 (Tjmoutinho/Lactobacillus), a genome-scale metabolic model of Lactobacillus delbrueckii subsp. lactis CRL581. It holds 6 reactions and 7 genes.
The model file names no subsystems; reactions are grouped by the subsystem or pathway that their identifiers have in BiGG, VMH, KEGG or MetaCyc, so a group may be only a fragment of its pathway.

1. beta-Alanyl-N(pai)-methyl-L-histidine hydrolase, EC 3.4.13.20, 3.4.13.5
   H2O + Anserine <-> beta-Alanine + 1-Methylhistidine  (cytosol)
   Genes: 1269760_._3_._peg_._1482 or 1269760_._3_._peg_._1576

2. N-Formyl-L-aspartate amidohydrolase, EC 3.5.1.15, 3.5.1.8
   H2O + N-Formyl-L-aspartate <-> L-Aspartate + Formate  (cytosol)
   Genes: 1269760_._3_._peg_._241

3. N-Formimino-L-glutamate formiminohydrolase, EC 3.5.3.8
   L-Glutamate + Formamide -> H2O + N-Formimino-L-glutamate  (cytosol)
   Genes: 1269760_._3_._peg_._1072

4. 5-Formiminotetrahydrofolate:L-glutamate N-formiminotransferase, EC 2.1.2.5
   L-Glutamate + 5-Formiminotetrahydrofolate <-> Tetrahydrofolate + N-Formimino-L-glutamate  (cytosol)
   Genes: 1269760_._3_._peg_._1096

5. L-histidine carboxy-lyase (histamine-forming), EC 4.1.1.22, 4.1.1.28
   H+ + L-Histidine <-> CO2 + Histamine  (cytosol)
   Genes: 1269760_._3_._peg_._64

6. D-erythro-1-(Imidazol-4-yl)glycerol 3-phosphate hydro-lyase, EC 4.2.1.19
   D-erythro-imidazol-glycerol-phosphate -> H2O + imidazole acetol-phosphate  (cytosol)
   Genes: 1269760_._3_._peg_._1167